One subsystem of Unified Creole Potato Metabolic Model (oquinterol/GEMs-Phureja-Creole), a genome-scale metabolic model of an organism or community that the file does not name: 43 reactions and 179 genes.
The model file names no subsystems; reactions are grouped by the subsystem or pathway that their identifiers have in BiGG, VMH, KEGG or MetaCyc, so a group may be only a fragment of its pathway.

1. ATP:pyruvate O2-phosphotransferase, EC 2.7.1.40
   ATP + Pyruvate <-> ADP + Phosphoenolpyruvate + H+  (d0)
   Genes: g11121.t1 or g13696.t1 or g137761.t1 or g139239.t1 or g158606.t1 or g159188.t1 or g173197.t1 or g174057.t1 or g175538.t1 or g176334.t1 or g176348.t1 or g176349.t1 or g23945.t1 or g45167.t1 or g46139.t1 or PK [g48745.t1] or g97840.t1

2. 2-Phospho-D-glycerate hydro-lyase, EC 4.2.1.11
   2-Phospho-D-glycerate <-> H2O + Phosphoenolpyruvate  (d0)
   Genes: g101790.t1 or g139208.t1 or g172874.t1 or g172875.t1 or g173740.t1 or g173741.t1 or g46886.t1

3. ATP:oxaloacetate carboxy-lyase (transphosphorylating), EC 4.1.1.49
   ATP + Oxaloacetate <-> ADP + CO2 + Phosphoenolpyruvate  (cytosol)
   Genes: pck2 [g188720.t1] or pck2 [g188723.t1] or pck2 [g188724.t1] or pck2 [g66691.t1] or pck2 [g68341.t1]

4. ATP:pyruvate O2-phosphotransferase, EC 2.7.1.40
   ATP + Pyruvate <-> ADP + Phosphoenolpyruvate + H+  (cytosol)
   Genes: g11121.t1 or g13696.t1 or g137761.t1 or g139239.t1 or g158606.t1 or g159188.t1 or g173197.t1 or g174057.t1 or g175538.t1 or g176334.t1 or g176348.t1 or g176349.t1 or g23945.t1 or g45167.t1 or g46139.t1 or PK [g48745.t1] or g97840.t1

5. 2-Phospho-D-glycerate hydro-lyase, EC 4.2.1.11
   2-Phospho-D-glycerate <-> H2O + Phosphoenolpyruvate  (cytosol)
   Genes: g101790.t1 or g139208.t1 or g172874.t1 or g172875.t1 or g173740.t1 or g173741.t1 or g46886.t1

6. ATP:oxaloacetate carboxy-lyase (transphosphorylating), EC 4.1.1.49
   ATP + Oxaloacetate <-> ADP + CO2 + Phosphoenolpyruvate  (n0)
   Genes: pck2 [g188720.t1] or pck2 [g188723.t1] or pck2 [g188724.t1] or pck2 [g66691.t1] or pck2 [g68341.t1]

7. 2-Phospho-D-glycerate hydro-lyase, EC 4.2.1.11
   2-Phospho-D-glycerate <-> H2O + Phosphoenolpyruvate  (n0)
   Genes: g101790.t1 or g139208.t1 or g172874.t1 or g172875.t1 or g173740.t1 or g173741.t1 or g46886.t1

8. (S)-Lactate:NAD+ oxidoreductase, EC 1.1.1.27
   NAD + L-Lactate <-> NADH + Pyruvate + H+  (cytosol)
   Genes: g119818.t1 or g120630.t1 or g138077.t1

9. Acetaldehyde:NAD+ oxidoreductase, EC 1.2.1.3, 1.2.1.5
   H2O + NAD + Acetaldehyde <-> NADH + Acetate + 2 H+  (d0)
   Genes: g134801.t1 or g136804.t1 or g143353.t1 or g202632.t1 or g202633.t1 or g204046.t1 or g204047.t1 or g33203.t1 or g33205.t1 or g33207.t1 or g34161.t1 or g46832.t1 or g47809.t1 or g4801.t1 or g4918.t1 or g70739.t1 or g70743.t1 or g70755.t1 or g70766.t1 or g70767.t1 or g70780.t1 or g70782.t1 or g70783.t1 or g70784.t1 or g70785.t1 or g70786.t1 or g70787.t1 or g70788.t1 or g98662.t1 or g99754.t1

10. Acetate:CoA ligase (AMP-forming), EC 6.2.1.1
   ATP + CoA + Acetate <-> PPi + AMP + Acetyl-CoA + H+  (d0)
   Genes: ACS [g103650.t1] or ACS [g106383.t1] or ACS [g34404.t1]

11. Acetaldehyde:NAD+ oxidoreductase, EC 1.2.1.3, 1.2.1.5
   H2O + NAD + Acetaldehyde <-> NADH + Acetate + 2 H+  (m0)
   Genes: g134801.t1 or g136804.t1 or g143353.t1 or g202632.t1 or g202633.t1 or g204046.t1 or g204047.t1 or g33203.t1 or g33205.t1 or g33207.t1 or g34161.t1 or g46832.t1 or g47809.t1 or g4801.t1 or g4918.t1 or g70739.t1 or g70743.t1 or g70755.t1 or g70766.t1 or g70767.t1 or g70780.t1 or g70782.t1 or g70783.t1 or g70784.t1 or g70785.t1 or g70786.t1 or g70787.t1 or g70788.t1 or g98662.t1 or g99754.t1

12. Ethanol:NAD+ oxidoreductase, EC 1.1.1.1, 1.1.1.71
   NAD + Ethanol <-> NADH + H+ + Acetaldehyde  (cytosol)
   Genes: g101232.t1 or g138688.t1 or g156647.t1 or ADH1 [g161963.t1] or ADH1 [g18071.t1] or g187536.t1 or g188545.t1 or g35525.t1 or g35539.t1 or g35546.t1 or g35549.t1 or g35553.t1 or g35554.t1 or g35566.t1 or g36807.t1 or g36813.t1 or g36820.t1 or g36823.t1 or g36827.t1 or g36828.t1 or g36839.t1 or g65740.t1 or g66493.t1 or g66495.t1 or g67302.t1 or g68150.t1 or g68159.t1 or g69056.t1 or g69057.t1 or g77664.t1 or g81386.t1 or ADH1 [g98319.t1] or ADH1 [g99514.t1]

13. Acetaldehyde:NAD+ oxidoreductase, EC 1.2.1.3, 1.2.1.5
   H2O + NAD + Acetaldehyde <-> NADH + Acetate + 2 H+  (cytosol)
   Genes: g134801.t1 or g136804.t1 or g143353.t1 or g202632.t1 or g202633.t1 or g204046.t1 or g204047.t1 or g33203.t1 or g33205.t1 or g33207.t1 or g34161.t1 or g46832.t1 or g47809.t1 or g4801.t1 or g4918.t1 or g70739.t1 or g70743.t1 or g70755.t1 or g70766.t1 or g70767.t1 or g70780.t1 or g70782.t1 or g70783.t1 or g70784.t1 or g70785.t1 or g70786.t1 or g70787.t1 or g70788.t1 or g98662.t1 or g99754.t1

14. D-Glyceraldehyde-3-phosphate ketol-isomerase, EC 5.3.1.1
   Glyceraldehyde3-phosphate <-> Glycerone-phosphate  (m0)
   Genes: g171310.t1 or g24474.t1 or g49323.t1 or g87859.t1 or g87861.t1

15. D-Glyceraldehyde-3-phosphate:NAD+ oxidoreductase(phosphorylating), EC 1.2.1.12, 1.2.1.59
   NAD + Phosphate + Glyceraldehyde3-phosphate <-> NADH + H+ + 1,3-Bisphospho-D-glycerate  (m0)
   Genes: GAPDH [g101212.t1] or RPN7 [g103008.t1] or RPN7 [g105805.t1] or g160203.t1 or g70726.t1 or GAPDH [g71392.t1] or GAPDH [g71393.t1] or GAPDH [g71431.t1] or GAPDH [g71432.t1]

16. D-Glyceraldehyde-3-phosphate:NAD+ oxidoreductase(phosphorylating), EC 1.2.1.12, 1.2.1.59
   NAD + Phosphate + Glyceraldehyde3-phosphate <-> NADH + H+ + 1,3-Bisphospho-D-glycerate  (n0)
   Genes: GAPDH [g101212.t1] or RPN7 [g103008.t1] or RPN7 [g105805.t1] or g160203.t1 or g70726.t1 or GAPDH [g71392.t1] or GAPDH [g71393.t1] or GAPDH [g71431.t1] or GAPDH [g71432.t1]

17. 2-Phospho-D-glycerate 2,3-phosphomutase, EC 5.4.2.1, 5.4.2.11, 5.4.2.12
   2-Phospho-D-glycerate <-> 3-Phosphoglycerate  (cytosol)
   Genes: g116320.t1 or g172510.t1 or g30959.t1 or g66119.t1 or g66295.t1 or g67756.t1 or g67931.t1

18. D-glyceraldehyde 3-phosphate:NADP+ oxidoreductase, EC 1.2.1.9
   H2O + NADP + Glyceraldehyde3-phosphate <-> NADPH + 2 H+ + 3-Phosphoglycerate  (cytosol)
   Genes: g102249.t1 or g105095.t1

19. ATP:3-phospho-D-glycerate 1-phosphotransferase, EC 2.7.2.3
   ATP + 3-Phosphoglycerate <-> ADP + 1,3-Bisphospho-D-glycerate  (cytosol)
   Genes: g119655.t1 or g119658.t1 or PGK1 [g119659.t1] or g139356.t1

20. D-Glyceraldehyde-3-phosphate:NAD+ oxidoreductase(phosphorylating), EC 1.2.1.12, 1.2.1.59
   NAD + Phosphate + Glyceraldehyde3-phosphate <-> NADH + H+ + 1,3-Bisphospho-D-glycerate  (cytosol)
   Genes: GAPDH [g101212.t1] or RPN7 [g103008.t1] or RPN7 [g105805.t1] or g160203.t1 or g70726.t1 or GAPDH [g71392.t1] or GAPDH [g71393.t1] or GAPDH [g71431.t1] or GAPDH [g71432.t1]

21. 2-Phospho-D-glycerate 2,3-phosphomutase, EC 5.4.2.1, 5.4.2.11, 5.4.2.12
   2-Phospho-D-glycerate <-> 3-Phosphoglycerate  (d0)
   Genes: g116320.t1 or g172510.t1 or g30959.t1 or g66119.t1 or g66295.t1 or g67756.t1 or g67931.t1

22. ATP:3-phospho-D-glycerate 1-phosphotransferase, EC 2.7.2.3
   ATP + 3-Phosphoglycerate <-> ADP + 1,3-Bisphospho-D-glycerate  (d0)
   Genes: g119655.t1 or g119658.t1 or PGK1 [g119659.t1] or g139356.t1

23. D-Glyceraldehyde-3-phosphate:NAD+ oxidoreductase(phosphorylating), EC 1.2.1.12, 1.2.1.59
   NAD + Phosphate + Glyceraldehyde3-phosphate <-> NADH + H+ + 1,3-Bisphospho-D-glycerate  (d0)
   Genes: GAPDH [g101212.t1] or RPN7 [g103008.t1] or RPN7 [g105805.t1] or g160203.t1 or g70726.t1 or GAPDH [g71392.t1] or GAPDH [g71393.t1] or GAPDH [g71431.t1] or GAPDH [g71432.t1]

24. D-Glyceraldehyde-3-phosphate:NADP+ oxidoreductase(phosphorylating), EC 1.2.1.13, 1.2.1.59
   NADP + Phosphate + Glyceraldehyde3-phosphate <-> NADPH + H+ + 1,3-Bisphospho-D-glycerate  (d0)
   Genes: GAPA [g25855.t1] or GAPA [g25856.t1] or GAPA [g48858.t1] or g69108.t1

25. ATP:D-glucose 6-phosphotransferase, EC 2.7.1.1, 2.7.1.2
   ATP + beta-D-Glucose <-> ADP + H+ + beta-D-Glucose 6-phosphate  (m0)
   Genes: g100706.t1 or g186390.t1 or g186711.t1 or HXK1 [g202695.t1] or HXK1 [g204136.t1] or g33507.t1 or g47666.t1 or g68964.t1

26. beta-D-Glucose 6-phosphate ketol-isomerase, EC 5.3.1.9
   beta-D-Glucose 6-phosphate <-> D-fructose-6-phosphate  (d0)
   Genes: g123727.t1 or g204684.t1 or g68240.t1

27. ATP:alpha-D-glucose 6-phosphotransferase, EC 2.7.1.1, 2.7.1.2
   ATP + ALPHA-D-GLUCOSE <-> ADP + H+ + 6-O-phosphonato-alpha-D-glucopyranose  (m0)
   Genes: g100706.t1 or g186390.t1 or g186711.t1 or HXK1 [g202695.t1] or HXK1 [g204136.t1] or g33507.t1 or g47666.t1 or g68964.t1

28. Phosphoglucomutase, EC 5.4.2.2
   Glucose-1-phosphate <-> 6-O-phosphonato-alpha-D-glucopyranose  (cytosol)
   Genes: g116470.t1 or g116473.t1 or g44096.t1 or g44097.t1 or g44099.t1 or g45642.t1 or g45644.t1 or g45645.t1 or g48482.t1 or g55944.t1 or g55947.t1 or g58840.t1 or g58842.t1

29. alpha-D-Glucose 6-phosphate phosphohydrolase, EC 3.1.3.9
   H2O + 6-O-phosphonato-alpha-D-glucopyranose <-> Phosphate + ALPHA-D-GLUCOSE  (cytosol)

30. RXN-6182, EC 5.3.1.9
   6-O-phosphonato-alpha-D-glucopyranose <-> 6-O-phosphonato-beta-D-fructofuranose  (cytosol)
   Genes: g123727.t1 or g204684.t1 or g68240.t1

31. 6-phosphofructokinase, EC 2.7.1.11
   ATP + 6-O-phosphonato-beta-D-fructofuranose <-> ADP + H+ + 1,6-di-O-phosphonato-beta-D-fructofuranose  (cytosol)
   Genes: g116383.t1 or g134083.t1 or g134085.t1 or g136092.t1 or g136094.t1 or PFK [g175293.t1] or PFK [g176088.t1] or g188493.t1 or g43519.t1 or PFK [g49530.t1] or g49889.t1 or g66183.t1 or g66244.t1 or g66245.t1 or g67885.t1

32. 1,6-Diphosphofructose aldolase, EC 4.1.2.13
   1,6-di-O-phosphonato-beta-D-fructofuranose <-> Glycerone-phosphate + Glyceraldehyde3-phosphate  (cytosol)
   Genes: g139177.t1 or g171247.t1 or g173224.t1 or g174079.t1 or g24400.t1 or g27965.t1 or g28691.t1 or g30474.t1 or g33187.t1 or g69669.t1 or g70138.t1 or g72332.t1 or g98050.t1

33. D-Glyceraldehyde-3-phosphate ketol-isomerase, EC 5.3.1.1
   Glyceraldehyde3-phosphate <-> Glycerone-phosphate  (cytosol)
   Genes: g171310.t1 or g24474.t1 or g49323.t1 or g87859.t1 or g87861.t1

34. D-fructose 1,6-diphosphatase, EC 3.1.3.11
   H2O + 1,6-di-O-phosphonato-beta-D-fructofuranose <-> Phosphate + 6-O-phosphonato-beta-D-fructofuranose  (cytosol)
   Genes: g131196.t1 or FBPASE_3 [g138813.t1] or g172475.t1 or FBPASE_3 [g172476.t1] or g188947.t1 or g23843.t1 or g65977.t1 or g67544.t1

35. glucose-6-phosphate isomerase, putative, EC 5.1.3.15
   6-O-phosphonato-alpha-D-glucopyranose <-> beta-D-Glucose 6-phosphate  (cytosol)
   Genes: g103665.t1 or g103667.t1 or g106398.t1 or g106401.t1 or g138512.t1 or g160975.t1 or g22550.t1 or g31351.t1 or g33254.t1 or g53845.t1

36. beta-D-Glucose 6-phosphate ketol-isomerase, EC 5.3.1.9
   beta-D-Glucose 6-phosphate <-> D-fructose-6-phosphate  (cytosol)
   Genes: g123727.t1 or g204684.t1 or g68240.t1

37. Phosphoglucomutase, EC 5.4.2.2
   Glucose-1-phosphate <-> 6-O-phosphonato-alpha-D-glucopyranose  (d0)
   Genes: g116470.t1 or g116473.t1 or g44096.t1 or g44097.t1 or g44099.t1 or g45642.t1 or g45644.t1 or g45645.t1 or g48482.t1 or g55944.t1 or g55947.t1 or g58840.t1 or g58842.t1

38. alpha-D-Glucose 6-phosphate phosphohydrolase, EC 3.1.3.9
   H2O + 6-O-phosphonato-alpha-D-glucopyranose <-> Phosphate + ALPHA-D-GLUCOSE  (d0)

39. RXN-6182, EC 5.3.1.9
   6-O-phosphonato-alpha-D-glucopyranose <-> 6-O-phosphonato-beta-D-fructofuranose  (d0)
   Genes: g123727.t1 or g204684.t1 or g68240.t1

40. 6-phosphofructokinase, EC 2.7.1.11
   ATP + 6-O-phosphonato-beta-D-fructofuranose <-> ADP + H+ + 1,6-di-O-phosphonato-beta-D-fructofuranose  (d0)
   Genes: g116383.t1 or g134083.t1 or g134085.t1 or g136092.t1 or g136094.t1 or PFK [g175293.t1] or PFK [g176088.t1] or g188493.t1 or g43519.t1 or PFK [g49530.t1] or g49889.t1 or g66183.t1 or g66244.t1 or g66245.t1 or g67885.t1

41. 1,6-Diphosphofructose aldolase, EC 4.1.2.13
   1,6-di-O-phosphonato-beta-D-fructofuranose <-> Glycerone-phosphate + Glyceraldehyde3-phosphate  (d0)
   Genes: g139177.t1 or g171247.t1 or g173224.t1 or g174079.t1 or g24400.t1 or g27965.t1 or g28691.t1 or g30474.t1 or g33187.t1 or g69669.t1 or g70138.t1 or g72332.t1 or g98050.t1

42. D-Glyceraldehyde-3-phosphate ketol-isomerase, EC 5.3.1.1
   Glyceraldehyde3-phosphate <-> Glycerone-phosphate  (d0)
   Genes: g171310.t1 or g24474.t1 or g49323.t1 or g87859.t1 or g87861.t1

43. D-fructose 1,6-diphosphatase, EC 3.1.3.11
   H2O + 1,6-di-O-phosphonato-beta-D-fructofuranose <-> Phosphate + 6-O-phosphonato-beta-D-fructofuranose  (d0)
   Genes: g131196.t1 or FBPASE_3 [g138813.t1] or g172475.t1 or FBPASE_3 [g172476.t1] or g188947.t1 or g23843.t1 or g65977.t1 or g67544.t1

Subsystem: Glycolysis / Gluconeogenesis